One subsystem of Lahtvee2016 - Automatically generated model for S. cerevisiae - ref1 (BioModels MODEL1511100018), a genome-scale metabolic model of Saccharomyces cerevisiae: 9 reactions.

1. ATP phosphoribosyltransferase, EC 2.4.2.17
   ATP + 5-phospho-alpha-D-ribose 1-diphosphate → 1-(5-phospho-D-ribosyl)-ATP + diphosphate  (cytosol)

2. Phosphoribosyl-ATP pyrophosphohydrolase, EC 3.6.1.31
   1-(5-phospho-D-ribosyl)-ATP + H2O → phosphoribosyl-AMP + diphosphate  (cytosol)

3. Phosphoribosyl-AMP cyclohydrolase, EC 3.5.4.19
   phosphoribosyl-AMP + H2O → 1-(5-phospho-D-ribosyl)-5-[(5-phospho-D-ribosylamino)methylideneamino]imidazole-4-carboxamide  (cytosol)

4. 1-(5-phosphoribosyl)-5-[(5-phosphoribosylamino)methylideneamino] imidazole-4-carboxamide isomerase, EC 5.3.1.16
   1-(5-phospho-D-ribosyl)-5-[(5-phospho-D-ribosylamino)methylideneamino]imidazole-4-carboxamide → 5-[(5-phospho-1-deoxy-D-ribulos-1-ylamino)methylideneamino]-1-(5-phospho-D-ribosyl)imidazole-4-carboxamide  (cytosol)

5. Imidazole glycerol phosphate synthase hisHF, EC 2.4.2.-
   5-[(5-phospho-1-deoxy-D-ribulos-1-ylamino)methylideneamino]-1-(5-phospho-D-ribosyl)imidazole-4-carboxamide + L-glutamine → L-glutamate + D-erythro-1-(imidazol-4-yl)glycerol 3-phosphate + 5-amino-1-(5-phospho-D-ribosyl)imidazole-4-carboxamide  (cytosol)

6. Imidazoleglycerol-phosphate dehydratase, EC 4.2.1.19
   D-erythro-1-(imidazol-4-yl)glycerol 3-phosphate → 3-(imidazol-4-yl)-2-oxopropyl phosphate + H2O  (cytosol)

7. Histidinol-phosphate aminotransferase, EC 2.6.1.9
   L-glutamate + 3-(imidazol-4-yl)-2-oxopropyl phosphate → 2-oxoglutarate + L-histidinol phosphate  (cytosol)

8. Histidinol-phosphatase, EC 3.1.3.15
   L-histidinol phosphate + H2O → L-histidinol + phosphate  (cytosol)

9. Histidinol dehydrogenase, EC 1.1.1.23
   2 NAD(+) + L-histidinol + H2O → 2 NADH + L-histidine  (cytosol)

Subsystem: Histidine metabolism